AGORA2 Enterococcus faecalis ERV37: Purine synthesis
Organism: Enterococcus faecalis ERV37
11 reactions and 13 genes.

- N6-(1,2-Dicarboxyethyl)-AMP ⇌ AMP + Fumarate in the cytosol. adenylsuccinate lyase (EC 4.3.2.2), encoded by (WP_002359782.1 or HMPREF1333_RS12375) or (HMPREF1333_RS12375 or WP_002359782.1). Rhea 16856; KEGG R01083; MetaNetX MNXR95493.
- (S)-2-[5-Amino-1-(5-phospho-D-ribosyl)imidazole-4-carboxamido]succinate ⇌ 5-Amino-1-(5-Phospho-D-ribosyl)imidazole-4-carboxamide + Fumarate in the cytosol. adenylosuccinate lyase (EC 4.3.2.2), encoded by (WP_002359782.1 or HMPREF1333_RS12375) or (WP_002359782.1 or HMPREF1333_RS12375). MetaNetX MNXR95494.
- 10-Formyltetrahydrofolate + 5-Amino-1-(5-Phospho-D-ribosyl)imidazole-4-carboxamide ⇌ 5-Formamido-1-(5-phospho-D-ribosyl)imidazole-4-carboxamide + 5,6,7,8-Tetrahydrofolate in the cytosol. Phosphoribosylaminoimidazolecarboxamide Formyltransferase (EC 2.1.2.3), encoded by 1134790.3.2997_12.peg. Rhea 22195; KEGG R04560; MetaNetX MNXR95639.
- H2O + IMP ⇌ 5-Formamido-1-(5-phospho-D-ribosyl)imidazole-4-carboxamide in the cytosol. IMP Cyclohydrolase (EC 2.1.2.3, 3.5.4.10), encoded by 1134790.3.2997_12.peg. Rhea 18448; KEGG R01127; MetaNetX MNXR100783.
- L-glutamine + H2O + 5-Phospho-alpha-D-ribose 1-diphosphate → L-glutamate + Diphosphate + 5-Phospho-beta-D-ribosylamine in the cytosol. Glutamine Phosphoribosyldiphosphate Amidotransferase (EC 2.4.2.14), encoded by 1134790.3.3000.peg. Rhea 14908; KEGG R01072; MetaNetX MNXR100287.
- ATP + Glycine + 5-Phospho-beta-D-ribosylamine → ADP + N1-(5-Phospho-D-ribosyl)glycinamide + H+ + phosphate in the cytosol. phosphoribosylglycinamide synthetase (EC 6.3.4.13), encoded by 1134790.3.2996.peg. MetaNetX MNXR69784.
- 10-Formyltetrahydrofolate + N1-(5-Phospho-D-ribosyl)glycinamide → N2-Formyl-N1-(5-phospho-D-ribosyl)glycinamide + H+ + 5,6,7,8-Tetrahydrofolate in the cytosol. phosphoribosylglycinamide formyltransferase, irreversible (EC 2.1.2.2), encoded by 1134790.3.2998_3.peg. MetaNetX MNXR2551.
- ATP + N2-Formyl-N1-(5-phospho-D-ribosyl)glycinamide + L-glutamine + H2O → ADP + 2-(Formamido)-N1-(5-phospho-D-ribosyl)acetamidine + L-glutamate + H+ + phosphate in the cytosol. Phosphoribosylformylglycinamidine Synthase (EC 6.3.5.3), encoded by 1134790.3.3001_5.peg or 1134790.3.3002_6.peg or 1134790.3.3003_7.peg. MetaNetX MNXR103165.
- ATP + 2-(Formamido)-N1-(5-phospho-D-ribosyl)acetamidine → ADP + 5-amino-1-(5-phospho-D-ribosyl)imidazole + 2 H+ + phosphate in the cytosol. phosphoribosylaminoimidazole synthase (EC 6.3.3.1), encoded by 1134790.3.2999_8.peg. MetaNetX MNXR103157.
- 5-amino-1-(5-phospho-D-ribosyl)imidazole + ATP + Bicarbonate → 5-amino-1-(5-phospho-D-ribosyl)imidazole-4-carboxylate + ADP + H+ + phosphate in the cytosol. Phosphoribosylaminoimidazole carboxylase (EC 4.1.1.21), encoded by 1134790.3.1608_15.peg or 1134790.3.3005_15.peg. MetaNetX MNXR79878.
- 5-amino-1-(5-phospho-D-ribosyl)imidazole-4-carboxylate + L-aspartate + ATP → (S)-2-[5-Amino-1-(5-phospho-D-ribosyl)imidazole-4-carboxamido]succinate + ADP + H+ + phosphate in the cytosol. phosphoribosylaminoimidazolesuccinocarboxamide synthase (EC 6.3.2.6), encoded by 1134790.3.3004_10.peg. MetaNetX MNXR103158.